Cationic antimicrobial peptide (CAMP) resistance - Streptococcus suis YB51 (serotype 3)
KEGG pathway ssuy01503
Organism: Streptococcus suis YB51 (serotype 3) (Prokaryotes > Bacteria > Bacilli > Streptococcus)
Projected from a reference pathway through KEGG orthologs, so not all of it need apply to this organism.
Class: Human Diseases > Drug resistance: antimicrobial

Interactions and regulation (reference wiring, genes placed by orthology):
YB51_3970 [dltD] binds YB51_3960 [dltB].
YB51_3965 [dltC] binds D-Alanine.

Genes:
YB51_3435: N-acetylmuramoyl-L-alanine amidase [K01448; EC 3.5.1.28]
YB51_10055: Serine protease, DegP/HtrA, do-like protein [K04771; EC 3.4.21.107]
YB51_3185: Peptidyl-prolyl cis-trans isomerase [K03767; EC 5.2.1.8]
YB51_3955: D-alanine--poly(phosphoribitol) ligase subunit 1 [K03367; EC 6.1.1.13]
YB51_3960: D-alanyl transfer protein DltB [K03739]
YB51_3965: D-alanine--poly(phosphoribitol) ligase subunit 2 [K14188; EC 6.1.1.13]
YB51_3970: Poly(glycerophosphate chain) D-alanine transfer protein DltD [K03740]
YB51_3430: N-acetylmuramoyl-L-alanine amidase
